1359159.3 (emmamglass/Bacterial_Pathogens_GENRE_Database): Phenylalanine metabolism
Organism: Anaplasma phagocytophilum str. HGE2
5 reactions and 5 genes.
The model file names no subsystems; reactions are grouped by the subsystem or pathway that their identifiers have in BiGG, VMH, KEGG or MetaCyc, so a group may be only a fragment of its pathway.
The model names genes by KEGG entries, such as aph:APH_0660. These are probably homologs, not this organism's own genes.

reaction | equation | compartment | EC | gene rule | PMID
Phenylalanine Transaminase | Phenylpyruvate + L-Glutamate ⇌ L-Phenylalanine + 2-Oxoglutarate | cytosol | 2.6.1.1, 2.6.1.5, 2.6.1.57 | aph:APH_0660 | -
Aminephen-Rxn.P | Phenethylamine + H2O + O2 → alpha-Tolualdehyde + NH3 + H2O2 | cytosol | 1.4.3.21, 1.4.3.4, 1.4.3.6 | halc:EY643_07630 | -
2-phenylacetamide amidohydrolase | 2-Phenylacetamide + H2O + H+ ⇌ PACT + NH3 | cytosol | 3.5.1.4 | lagg:B0E33_10030 | -
2,3-Dehydroadipyl-Coa Hydratase | (3S)-3-Hydroxyadipyl-CoA ⇌ 5-Carboxy-2-pentenoyl-CoA + H2O | cytosol | 4.2.1.17 | dex:HWD60_13890 | -
Caffeoyl-CoA O-methyltransferase | Caffeoyl-CoA + S-Adenosyl-L-methionine ⇌ Feruloyl-CoA + S-Adenosyl-homocysteine + H+ | cytosol | 2.1.1.104 | sbf:JCM31447_01380 | -

Genes: aph:APH_0660, halc:EY643_07630, lagg:B0E33_10030, dex:HWD60_13890, sbf:JCM31447_01380